AGORA 1.03 Clostridium paraputrificum AGR2156: Purine synthesis
Organism: Clostridium paraputrificum AGR2156
11 reactions and 10 genes.

reaction | equation | compartment | EC | gene rule | PMID
ADSL1r: adenylsuccinate lyase | N6-(1,2-Dicarboxyethyl)-AMP ⇌ AMP + Fumarate | cytosol | 4.3.2.2 | g.208693.CDS.1153 or g.208693.CDS.1153 | -
ADSL2r: adenylosuccinate lyase | (S)-2-[5-Amino-1-(5-phospho-D-ribosyl)imidazole-4-carboxamido]succinate ⇌ 5-Amino-1-(5-Phospho-D-ribosyl)imidazole-4-carboxamide + Fumarate | cytosol | 4.3.2.2 | g.208693.CDS.1153 or g.208693.CDS.1153 | -
AICART: Phosphoribosylaminoimidazolecarboxamide Formyltransferase | 10-Formyltetrahydrofolate + 5-Amino-1-(5-Phospho-D-ribosyl)imidazole-4-carboxamide ⇌ 5-Formamido-1-(5-phospho-D-ribosyl)imidazole-4-carboxamide + 5,6,7,8-Tetrahydrofolate | cytosol | 2.1.2.3 | g.208693.CDS.1366 and g.208693.CDS.1366 | -
IMPC: IMP Cyclohydrolase | Water + IMP ⇌ 5-Formamido-1-(5-phospho-D-ribosyl)imidazole-4-carboxamide | cytosol | 2.1.2.3, 3.5.4.10 | g.208693.CDS.1366 and g.208693.CDS.1366 | -
GLUPRT: Glutamine Phosphoribosyldiphosphate Amidotransferase | L-glutamine + Water + 5-Phospho-alpha-D-ribose 1-diphosphate → L-glutamate(1-) + Diphosphate + 5-Phospho-beta-D-ribosylamine | cytosol | 2.4.2.14 | g.208693.CDS.1182 or g.208693.CDS.2899 | -
PRAGS: phosphoribosylglycinamide synthetase | ATP + Glycine + 5-Phospho-beta-D-ribosylamine → ADP + N1-(5-Phospho-D-ribosyl)glycinamide + proton + hydrogenphosphate | cytosol | - | g.208693.CDS.1847 | -
GARFTi: phosphoribosylglycinamide formyltransferase, irreversible | 10-Formyltetrahydrofolate + N1-(5-Phospho-D-ribosyl)glycinamide → N2-Formyl-N1-(5-phospho-D-ribosyl)glycinamide + proton + 5,6,7,8-Tetrahydrofolate | cytosol | - | g.208693.CDS.1407 or g.208693.CDS.1407 | -
PRFGS: Phosphoribosylformylglycinamidine Synthase | ATP + N2-Formyl-N1-(5-phospho-D-ribosyl)glycinamide + L-glutamine + Water → ADP + 2-(Formamido)-N1-(5-phospho-D-ribosyl)acetamidine + L-glutamate(1-) + proton + hydrogenphosphate | cytosol | 6.3.5.3 | unknown gene and g.208693.CDS.1718 and g.208693.CDS.1718 | -
PRAIS: phosphoribosylaminoimidazole synthase | ATP + 2-(Formamido)-N1-(5-phospho-D-ribosyl)acetamidine → ADP + 5-amino-1-(5-phospho-D-ribosyl)imidazole + 2 proton + hydrogenphosphate | cytosol | 6.3.3.1 | g.208693.CDS.1493 or g.208693.CDS.1493 | -
AIRC4: Phosphoribosylaminoimidazole carboxylase | 5-amino-1-(5-phospho-D-ribosyl)imidazole + ATP + Bicarbonate → 5-amino-1-(5-phospho-D-ribosyl)imidazole-4-carboxylate + ADP + proton + hydrogenphosphate | cytosol | - | g.208693.CDS.1866 and unknown gene | -
PRASCSi: phosphoribosylaminoimidazolesuccinocarboxamide synthase | 5-amino-1-(5-phospho-D-ribosyl)imidazole-4-carboxylate + L-aspartate(1-) + ATP → (S)-2-[5-Amino-1-(5-phospho-D-ribosyl)imidazole-4-carboxamido]succinate + ADP + proton + hydrogenphosphate | cytosol | 6.3.2.6 | g.208693.CDS.1767 or g.208693.CDS.1493 | -

Genes: g.208693.CDS.1153, g.208693.CDS.1366, g.208693.CDS.1866, g.208693.CDS.1407, g.208693.CDS.1182, g.208693.CDS.2899, g.208693.CDS.1847, g.208693.CDS.1493, g.208693.CDS.1767, g.208693.CDS.1718